A KEGG organism pathway
Organism: Synechococcus sp. CC9902 (Prokaryotes > Bacteria > Cyanobacteriota > Synechococcus)
Derived from the reference map by orthology, which does not show that the pathway is active here.

## Reactions
- UDP-N-acetyl-alpha-D-glucosamine => UDP-N-acetyl-3-(1-carboxyvinyl)-D-glucosamine. Phosphoenolpyruvate + UDP-N-acetyl-alpha-D-glucosamine <=> UDP-N-acetyl-3-(1-carboxyvinyl)-D-glucosamine + Orthophosphate (R00660, EC 2.5.1.7). Catalysed by UDP-N-acetylglucosamine 1-carboxyvinyltransferase: Syncc9902_1533.
- UDP-N-acetyl-3-(1-carboxyvinyl)-D-glucosamine => UDP-N-acetylmuramate. UDP-N-acetylmuramate + NAD+ <=> UDP-N-acetyl-3-(1-carboxyvinyl)-D-glucosamine + NADH + H+ (R03191, EC 1.3.1.98). Catalysed by UDP-N-acetylmuramate dehydrogenase: Syncc9902_0024.
- UDP-N-acetylmuramate => UDP-N-acetylmuramoyl-L-alanine. ATP + UDP-N-acetylmuramate + L-Alanine <=> ADP + Orthophosphate + UDP-N-acetylmuramoyl-L-alanine (R03193, EC 6.3.2.8). Catalysed by UDP-N-acetylmuramate--alanine ligase: Syncc9902_0025.
- UDP-N-acetylmuramoyl-L-alanine => UDP-N-acetylmuramoyl-L-alanyl-D-glutamate. ATP + UDP-N-acetylmuramoyl-L-alanine + D-Glutamate <=> ADP + Orthophosphate + UDP-N-acetylmuramoyl-L-alanyl-D-glutamate (R02783, EC 6.3.2.9). Catalysed by UDP-N-acetylmuramoylalanine--D-glutamate ligase: Syncc9902_0524.
- UDP-N-acetylmuramoyl-L-alanyl-gamma-D-glutamyl-L-lysine + D-Alanyl-D-alanine => UDPMurNAc(oyl-L-Ala-D-gamma-Glu-L-Lys-D-Ala-D-Ala). ATP + UDP-N-acetylmuramoyl-L-alanyl-gamma-D-glutamyl-L-lysine + D-Alanyl-D-alanine <=> ADP + Orthophosphate + UDPMurNAc(oyl-L-Ala-D-gamma-Glu-L-Lys-D-Ala-D-Ala) (R04573, EC 6.3.2.10). Catalysed by UDP-N-acetylmuramoyl-tripeptide--D-alanyl-D-alanine ligase: Syncc9902_1329.
- UDPMurNAc(oyl-L-Ala-D-gamma-Glu-L-Lys-D-Ala-D-Ala) + di-trans,poly-cis-Undecaprenyl phosphate => MurAc(oyl-L-Ala-D-gamma-Glu-L-Lys-D-Ala-D-Ala)-diphospho-undecaprenol. UDPMurNAc(oyl-L-Ala-D-gamma-Glu-L-Lys-D-Ala-D-Ala) + di-trans,poly-cis-Undecaprenyl phosphate <=> UMP + MurAc(oyl-L-Ala-D-gamma-Glu-L-Lys-D-Ala-D-Ala)-diphospho-undecaprenol (R05629, EC 2.7.8.13). Catalysed by phospho-N-acetylmuramoyl-pentapeptide-transferase: Syncc9902_2311.
- MurAc(oyl-L-Ala-D-gamma-Glu-L-Lys-D-Ala-D-Ala)-diphospho-undecaprenol => Undecaprenyl-diphospho-N-acetylmuramoyl-(N-acetylglucosamine)-L-alanyl-gamma-D-glutamyl-L-lysyl-D-alanyl-D-alanine. MurAc(oyl-L-Ala-D-gamma-Glu-L-Lys-D-Ala-D-Ala)-diphospho-undecaprenol + UDP-N-acetyl-alpha-D-glucosamine <=> Undecaprenyl-diphospho-N-acetylmuramoyl-(N-acetylglucosamine)-L-alanyl-gamma-D-glutamyl-L-lysyl-D-alanyl-D-alanine + UDP (R05662, EC 2.4.1.227). Catalysed by UDP-N-acetylglucosamine--N-acetylmuramyl-(pentapeptide) pyrophosphoryl-undecaprenol N-acetylglucosamine transferase: Syncc9902_2147.
- UDP-N-acetylmuramoyl-L-alanyl-D-glutamate => UDP-N-acetylmuramoyl-L-alanyl-gamma-D-glutamyl-meso-2,6-diaminopimelate. ATP + UDP-N-acetylmuramoyl-L-alanyl-D-glutamate + meso-2,6-Diaminoheptanedioate <=> ADP + Orthophosphate + UDP-N-acetylmuramoyl-L-alanyl-gamma-D-glutamyl-meso-2,6-diaminopimelate (R02788, EC 6.3.2.13). Catalysed by UDP-N-acetylmuramoyl-L-alanyl-D-glutamate--2,6-diaminopimelate ligase: Syncc9902_1587.
- UDP-N-acetylmuramoyl-L-alanyl-gamma-D-glutamyl-meso-2,6-diaminopimelate + D-Alanyl-D-alanine => UDP-N-acetylmuramoyl-L-alanyl-D-glutamyl-6-carboxy-L-lysyl-D-alanyl-D-alanine. ATP + UDP-N-acetylmuramoyl-L-alanyl-gamma-D-glutamyl-meso-2,6-diaminopimelate + D-Alanyl-D-alanine <=> ADP + Orthophosphate + UDP-N-acetylmuramoyl-L-alanyl-D-glutamyl-6-carboxy-L-lysyl-D-alanyl-D-alanine (R04617, EC 6.3.2.10). Catalysed by UDP-N-acetylmuramoyl-tripeptide--D-alanyl-D-alanine ligase: Syncc9902_1329.
- UDP-N-acetylmuramoyl-L-alanyl-D-glutamyl-6-carboxy-L-lysyl-D-alanyl-D-alanine + di-trans,poly-cis-Undecaprenyl phosphate => Undecaprenyl-diphospho-N-acetylmuramoyl-L-alanyl-D-glutamyl-meso-2,6-diaminopimeloyl-D-alanyl-D-alanine. UDP-N-acetylmuramoyl-L-alanyl-D-glutamyl-6-carboxy-L-lysyl-D-alanyl-D-alanine + di-trans,poly-cis-Undecaprenyl phosphate <=> UMP + Undecaprenyl-diphospho-N-acetylmuramoyl-L-alanyl-D-glutamyl-meso-2,6-diaminopimeloyl-D-alanyl-D-alanine (R05630, EC 2.7.8.13). Catalysed by phospho-N-acetylmuramoyl-pentapeptide-transferase: Syncc9902_2311.
- Undecaprenyl-diphospho-N-acetylmuramoyl-L-alanyl-D-glutamyl-meso-2,6-diaminopimeloyl-D-alanyl-D-alanine => Undecaprenyl-diphospho-N-acetylmuramoyl-(N-acetylglucosamine)-L-alanyl-D-glutamyl-meso-2,6-diaminopimeloyl-D-alanyl-D-alanine. Undecaprenyl-diphospho-N-acetylmuramoyl-L-alanyl-D-glutamyl-meso-2,6-diaminopimeloyl-D-alanyl-D-alanine + UDP-N-acetyl-alpha-D-glucosamine <=> Undecaprenyl-diphospho-N-acetylmuramoyl-(N-acetylglucosamine)-L-alanyl-D-glutamyl-meso-2,6-diaminopimeloyl-D-alanyl-D-alanine + UDP (R05032, EC 2.4.1.227). Catalysed by UDP-N-acetylglucosamine--N-acetylmuramyl-(pentapeptide) pyrophosphoryl-undecaprenol N-acetylglucosamine transferase: Syncc9902_2147.
- UDP-N-acetyl-3-(1-carboxyvinyl)-D-glucosamine => UDP-N-acetylmuramate. UDP-N-acetylmuramate + NADP+ <=> UDP-N-acetyl-3-(1-carboxyvinyl)-D-glucosamine + NADPH + H+ (R03192, EC 1.3.1.98). Catalysed by UDP-N-acetylmuramate dehydrogenase: Syncc9902_0024.
- D-Alanine <=> D-Alanyl-D-alanine. ATP + 2 D-Alanine <=> ADP + Orthophosphate + D-Alanyl-D-alanine (R01150, EC 6.3.2.4). Catalysed by D-alanine-D-alanine ligase: Syncc9902_1541.
- trans,trans-Farnesyl diphosphate => di-trans,poly-cis-Undecaprenyl diphosphate. trans,trans-Farnesyl diphosphate + 8 Isopentenyl diphosphate <=> di-trans,poly-cis-Undecaprenyl diphosphate + 8 Diphosphate (R06447, EC 2.5.1.31). Catalysed by undecaprenyl diphosphate synthase: Syncc9902_1393.
- di-trans,poly-cis-Undecaprenyl diphosphate => di-trans,poly-cis-Undecaprenyl phosphate. di-trans,poly-cis-Undecaprenyl diphosphate + H2O <=> di-trans,poly-cis-Undecaprenyl phosphate + Orthophosphate (R05627, EC 3.6.1.27). Catalysed by undecaprenyl-diphosphatase: Syncc9902_0358.

## Other genes on the map
- Syncc9902_1574: Penicillin-binding protein 1A [K05366; EC 2.4.99.28, 3.4.16.4]
- Syncc9902_0047: Peptidoglycan glycosyltransferase [K05515; EC 3.4.16.4]
- Syncc9902_1654: Peptidoglycan glycosyltransferase [K03587; EC 3.4.16.4]
- Syncc9902_1111: Peptidase S13, D-Ala-D-Ala carboxypeptidase C [K07259; EC 3.4.16.4, 3.4.21.-]
- Syncc9902_1238: putative carboxypeptidase [K07260; EC 3.4.17.14]

Name of this pathway: Peptidoglycan biosynthesis - Synechococcus sp. CC9902
KEGG pathway sye00550
Class: Metabolism > Glycan biosynthesis and metabolism

Peptidoglycan is a macromolecule made of long aminosugar strands cross-linked by short peptides. It forms the cell wall in bacteria surrounding the cytoplasmic membrane. The glycan strands are typically comprised of repeating N-acetylglucosamine (GlcNAc) and N-acetylmuramic acid (MurNAc) disaccharides. Each MurNAc is linked to a peptide of three to five amino acid residues. Disaccharide subunits are first assembled on the cytoplasmic side of the bacterial membrane on a polyisoprenoid anchor (lipid I and II). Polymerization of disaccharide subunits by transglycosylases and cross-linking of glycan strands by transpeptidases occur on the other side of the membrane. Bacterial cell wall biosynthesis inhibitors form a major class of antibiotics.
